AGORA 1.03 Lautropia mirabilis ATCC 51599: genome-scale metabolic model of Lautropia mirabilis ATCC 51599
AGORA reconstructs the metabolism of human gut microbes semi-automatically (Magnusdottir et al. 2017, PMID 27893703).

The model has 1297 reactions, 1154 metabolites and 781 genes. Metabolites by compartment: cytosol 1016, extracellular space 138.

Subsystems (reactions, genes):
- Transport, extracellular: 158, 83
- Exchange/demand reaction: 145, 105
- Glycerophospholipid metabolism: 140, 22
- Fatty acid synthesis: 117, 11
- Nucleotide interconversion: 58, 28
- Cell wall biosynthesis: 37, 22
- Lipopolysaccharide biosynthesis: 30, 15
- Folate metabolism: 29, 21
- Arginine and proline metabolism: 27, 29
- Valine, leucine, and isoleucine metabolism: 27, 18
- Vitamin B12 metabolism: 27, 20
- Glycolysis/gluconeogenesis: 26, 31
- Citric acid cycle: 21, 26
- Methionine and cysteine metabolism: 20, 22
- NAD metabolism: 20, 18
- Peptide metabolism: 18, 4
- Glycine, serine, alanine, and threonine metabolism: 17, 19
- Terpenoid backbone biosynthesis: 17, 8
- Starch and sucrose metabolism: 15, 7
- Vitamin B2 metabolism: 15, 13
- Ubiquinone and other terpenoid-quinone biosynthesis: 14, 10
- Vitamin B6 metabolism: 14, 12
- Glyoxylate and dicarboxylate metabolism: 13, 16
- Histidine metabolism: 13, 13
- Phenylalanine metabolism: 13, 17
- Glutamate metabolism: 12, 13
- Pyruvate metabolism: 12, 16
- CoA synthesis: 11, 8
- Purine synthesis: 11, 10
- Pyrimidine synthesis: 11, 15
- Tryptophan metabolism: 10, 11
- Alanine and aspartate metabolism: 10, 14
- Fructose and mannose metabolism: 10, 7
- Propanoate metabolism: 9, 11
- Fatty acid oxidation: 9, 7
- Pyrimidine catabolism: 9, 7
- Pentose phosphate pathway: 9, 9
- Lysine metabolism: 8, 5
- Reactions with no subsystem: 8, 32
- Heme synthesis: 8, 8
- Aminosugar metabolism: 8, 9
- Glutathione metabolism: 7, 8
- Pentose and glucuronate interconversions: 7, 9
- Thiamine metabolism: 7, 5
- Nitrogen metabolism: 7, 13
- Tyrosine metabolism: 6, 6
- Urea cycle: 6, 7
- Butanoate metabolism: 6, 6
- Biotin metabolism: 5, 7
- Galactose metabolism: 5, 7
- Oxidative phosphorylation: 4, 8
- Inositol phosphate metabolism: 4, 2
- Cholesterol metabolism: 4, 5
- beta-Alanine metabolism: 3, 3
- Benzoate degradation: 3, 3
- ROS detoxification: 3, 5
- Unassigned: 3, 4
- Purine catabolism: 2, 2
- Nucleotide salvage pathway: 2, 3
- Vitamin A metabolism: 2, 2
- Methane metabolism: 2, 1
- Nucleotide sugar metabolism: 2, 3
- tRNA Charging: 2, 2
- Miscellaneous: 2, 5
- CoA catabolism: 2, 2
- Others: 2, 2
- Bile acid synthesis: 2, 2
- Selenoamino acid metabolism: 2, 2
- Aminobenzoate degradation: 1, 1
- Ascorbate and aldarate metabolism: 1, 2
- Tetrahydrobiopterin metabolism: 1, 1
- Biosynthesis of siderophore group nonribosomal peptides: 1, 1
- Taurine and hypotaurine metabolism: 1, 1
- Squalene and cholesterol synthesis: 1, 1
- O-Glycan degradation: 1, 1
- Lipoate metabolism: 1, 1
- Sulfur metabolism: 1, 2

Biomass reaction biomass472: 0.0030965 10-Formyltetrahydrofolate + 0.0030965 2-Demethylmenaquinone 8 + 0.0030965 5-Methyltetrahydrofolate + 0.0030965 acyl carrier protein + 0.025011 Peptidoglycan polymer (n subunits) + 0.0030965 Adenosylcobalamin + 0.42793 L-alanine + 0.0030965 S-Adenosyl-L-methionine + 0.2467 L-argininium(1+) + 0.20083 L-asparagine + 0.20083 L-aspartate(1-) + 40.1102 ATP + 0.0030965 calcium(2+) + 0.0030965 Chloride + 0.010648 cardiolipin (tetraoctadecanoyl, n-C18:0) + 0.010648 cardiolipin (14-methyl-hexadecanoyl, anteiso-C17) + 0.010648 cardiolipin (15-methyl-hexadecanoyl, iso-C17) + 0.0030965 Coenzyme A + 0.0030965 Co2+ + 0.025011 core oligosaccharide lipid A + 0.084104 CTP + 0.0030965 Cu2+ + 0.076146 L-cysteine + 0.011126 dATP + 0.02091 dCTP + 0.02091 dGTP + DNA replication + 0.011126 dTTP + 0.0030965 Flavin adenine dinucleotide oxidized + 0.0030965 Fe2+ + 0.0030965 Fe3+ + 0.21909 L-glutamine + 0.21909 L-glutamate(1-) + 0.50987 Glycine + 0.0030965 Reduced glutathione + 0.13541 GTP + 35.5403 Water + 0.079264 L-histidine + 0.2418 L-isoleucine + 0.0030965 potassium + 0.37539 L-leucine + 0.28544 L-lysinium(1+) + 0.1278 L-methionine + 0.0030965 magnesium + 0.0030965 Mn2+ + 0.0030965 Menaquinone 8 + 0.0030965 Nicotinamide adenine dinucleotide + 0.0030965 Nicotinamide adenine dinucleotide phosphate + 0.010648 phosphatidylethanolamine (dioctadecanoyl, n-C18:0) + 0.010648 Phosphatidylethanolamine (14-methyl-hexadecanoyl, anteiso-C17) + 0.010648 Phosphatidylethanolamine (15-methyl-hexadecanoyl, iso-C17) + 0.010648 Phosphatidylglycerol (dioctadecanoyl, n-C18:0) + 0.010648 Phosphatidylglycerol (14-methyl-hexadecanoyl, anteiso-C17) + 0.010648 Phosphatidylglycerol (15-methyl-hexadecanoyl, iso-C17) + 0.15452 L-phenylalanine + 0.0030965 Protoheme + 0.18435 L-proline + Protein biosynthesis + 0.0030965 Putrescine + 0.0030965 Pyridoxal 5-phosphate + 0.0030965 Ubiquinone-8 + 0.0030965 Riboflavin + RNA transcription + 0.17946 L-serine + 0.0030965 Siroheme + 0.0030965 sulfate + 0.0030965 Spermidine + 0.0030965 5,6,7,8-Tetrahydrofolate + 0.0030965 Thiamine diphosphate + 0.21107 L-threonine + 0.047202 L-tryptophan + 0.12068 L-tyrosine + 0.025011 Undecaprenyl diphosphate + 0.090832 UTP + 0.35223 L-valine + 0.0030965 Zinc => 0.025011 Peptidoglycan polymer (n-1 subunits) + 40 ADP + 0.0030965 apoprotein + Produced biomass + 0.0030965 Cobinamide + 0.0030965 5,6-Dimethylbenzimidazole + 40 proton + 39.9969 hydrogenphosphate + 0.48459 Diphosphate